Glycine, serine and threonine metabolism in Clostridioides difficile CF5
Subsystem of 699036.5 (emmamglass/PATHGENN), a genome-scale metabolic model of Clostridioides difficile CF5. It holds 26 reactions and 41 genes.
The model file names no subsystems; reactions are grouped by the subsystem or pathway that their identifiers have in BiGG, VMH, KEGG or MetaCyc, so a group may be only a fragment of its pathway.
Identifiers like keb:GXN75_13265 are KEGG genes, often of other species, which seem to stand in for this genome's matching genes.

1. R09800 (rxn16641_c), EC 3.5.4.44
   Ectoine + H2O <-> (2S)-2-acetamido-4-aminobutanoate  (cytosol)
   Genes: keb:GXN75_13265 or bkw:BkAM31D_11445 or amt:Amet_1194 or bco:Bcell_3360

2. L-O-Phosphoserine phosphohydrolase (rxn30983_c), EC 3.1.3.3
   phosphoserine + H2O -> Phosphate + L-Serine  (cytosol)
   Genes: fpl:Ferp_0598 or pdc:CDIF630_00363 or pdc:CDIF630_02014

3. Tryptophan Synthase (rxn33994_c), EC 4.2.1.20
   L-Serine + Indoleglycerol phosphate <-> H2O + L-Tryptophan + Glyceraldehyde3-phosphate  (cytosol)
   Genes: cst:CLOST_1979

4. 5,10-Methylenetetrahydrofolate:glycine hydroxymethyltransferase (rxn38130_c), EC 2.1.2.1
   L-Serine + Tetrahydrofolate <-> H2O + Glycine + 5-10-Methylenetetrahydrofolate  (cytosol)
   Genes: cdf:CD630_27260 or cdf:CD630_28340

5. Glycine Transaminase (rxn35212_c), EC 2.6.1.4, 2.6.1.44
   Glyoxalate + L-Glutamate <-> 2-Oxoglutarate + Glycine  (cytosol)
   Genes: pcl:Pcal_1612 or cex:CSE_12940

6. L-2,4-diaminobutyrate:2-oxoglutarate 4-aminotransferase (rxn04786_c), EC 2.6.1.-, 2.6.1.76
   L-Aspartate4-semialdehyde + L-Glutamate <-> L-2,4-Diaminobutyrate + 2-Oxoglutarate  (cytosol)
   Genes: pbh:AAW51_2718 or masy:DPH57_09155

7. L-2,4-diaminobutanoate carboxy-lyase (rxn07465_c), EC 4.1.1.86
   H+ + L-2,4-Diaminobutyrate -> 1,3-Propanediamine + CO2  (cytosol)
   Genes: ddh:Desde_1774

8. Serine--Glyoxylate Aminotransferase (rxn33134_c), EC 2.6.1.45
   Glyoxalate + L-Serine <-> Hydroxypyruvate + Glycine  (cytosol)
   Genes: pcl:Pcal_1612 or cex:CSE_12940

9. Glycine-Cleavage Complex (Lipoylprotein), Mitochondrial (rxn30384_c), EC 1.4.4.2
   Lipoylprotein + Glycine + H+ <-> S-Aminomethyldihydrolipoylprotein + CO2  (cytosol)
   Genes: cdc:CD196_1581 or cdc:CD196_1580

10. S-Aminomethyldihydrolipoylprotein:(6S)-Tetrahydrofolate Aminomethyltransferase (Ammonia-Forming) (rxn06600_c), EC 2.1.2.10
   Tetrahydrofolate + S-Aminomethyldihydrolipoylprotein <-> NH3 + 5-10-Methylenetetrahydrofolate + Dihydrolipolprotein  (cytosol)
   Genes: dsl:Dacsa_3563

11. dihydrolipoylprotein:NAD+ oxidoreductase (rxn30386_c), EC 1.8.1.4
   Dihydrolipolprotein + NAD <-> NADH + H+ + Lipoylprotein  (cytosol)
   Genes: cdf:CD630_07230 or cdc:CD196_0040

12. Rxn0-5234.M.Chlamyexp.L-Allo-Threonine (rxn38981_c), EC 4.1.2.48, 4.1.2.49, 4.1.2.5
   L-Allothreonine <-> Glycine + Acetaldehyde  (cytosol)
   Genes: cdc:CD196_2431

13. Threonine Aldolase (rxn35214_c), EC 4.1.2.5
   L-Threonine <-> Glycine + Acetaldehyde  (cytosol)
   Genes: cdc:CD196_2431

14. Serine--Pyruvate Aminotransferase (rxn33642_c), EC 2.6.1.51
   Pyruvate + L-Serine <-> L-Alanine + Hydroxypyruvate  (cytosol)
   Genes: pcl:Pcal_1612 or cex:CSE_12940

15. L-Serine Ammonia-Lyase (rxn32961_c), EC 4.2.1.13, 4.3.1.17, 4.3.1.19
   L-Serine -> NH3 + Pyruvate  (cytosol)
   Genes: cdf:CD630_25140 or cdf:CD630_32220

16. ATP:L-homoserine O-phosphotransferase (rxn38153_c), EC 2.7.1.39
   L-Homoserine + ATP -> O-Phospho-L-homoserine + ADP + H+  (cytosol)
   Genes: cdf:CD630_21190 or hsw:Hsw_PA0101

17. O-Phospho-L-homoserine phospho-lyase (adding water) (rxn31088_c), EC 4.2.3.1, 4.2.99.2
   H2O + O-Phospho-L-homoserine -> Phosphate + L-Threonine  (cytosol)
   Genes: cdc:CD196_1982

18. L-Threonine:NAD+ oxidoreductase (rxn33043_c), EC 1.1.1.103
   NAD + L-Threonine <-> L-2-Amino-acetoacetate + NADH + H+  (cytosol)
   Genes: fek:C1H87_02770

19. L-serine dehydratase (rxn30143_c), EC 4.3.1.19
   L-Threonine -> NH3 + 2-Oxobutyrate  (cytosol)
   Genes: cdf:CD630_25140

20. D-Serine Ammonia-Lyase (rxn32727_c), EC 4.3.1.18
   D-Serine -> NH3 + Pyruvate  (cytosol)
   Genes: ppr:PBPRA1270

21. Creatine amidinohydrolase (rxn01142_c), EC 3.5.3.3
   Creatine + H2O -> Urea + Sarcosine  (cytosol)
   Genes: mamo:A6B35_32655 or cfn:CFAL_02435 or apm:HIMB5_00002710

22. Aspartate Kinase (rxn27724_c), EC 2.7.2.4
   ATP + L-Aspartate <-> ADP + 4-Phospho-L-aspartate  (cytosol)
   Genes: cdf:CD630_13220 or cdf:CD630_20540

23. Aspartate-Semialdehyde Dehydrogenase (rxn33374_c), EC 1.2.1.11
   4-Phospho-L-aspartate + NADPH + H+ <-> NADP + Phosphate + L-Aspartate4-semialdehyde  (cytosol)
   Genes: cdf:CD630_32240 or kci:CKCE_0405

24. Homoserine Dehydrogenase (rxn27933_c), EC 1.1.1.3
   NAD + L-Homoserine <-> NADH + H+ + L-Aspartate4-semialdehyde  (cytosol)
   Genes: cdc:CD196_1025 or cdf:CD630_11660 or cdf:CD630_15800 or cfu:CFU_2457

25. Homoserine Dehydrogenase (rxn27932_c), EC 1.1.1.3
   NADP + L-Homoserine <-> NADPH + H+ + L-Aspartate4-semialdehyde  (cytosol)
   Genes: cdc:CD196_1025 or cdf:CD630_11660 or cdf:CD630_15800 or cfu:CFU_2457

26. Phosphoglycerate Dehydrogenase (rxn31801_c), EC 1.1.1.95
   NAD + 3-Phosphoglycerate <-> 3-Phosphonooxypyruvate + NADH + H+  (cytosol)
   Genes: cdf:CD630_09950 or jpo:G7058_10180